Thiamine metabolism in Enterococcus faecalis
Subsystem of Enterococcus faecalis (RamanLab/Metabolic-Modelling-of-the-ISS-Microbiome), a genome-scale metabolic model of Enterococcus faecalis. It holds 7 reactions and 5 genes.
The model file names no subsystems; reactions are grouped by the subsystem or pathway that their identifiers have in BiGG, VMH, KEGG or MetaCyc, so a group may be only a fragment of its pathway.

1. ATP:thiamine diphosphotransferase (rxn00440_c0), EC 2.7.6.2
   ATP + Thiamin -> AMP + TPP + H+  (cytosol)
   Genes: EA81_RS11485

2. Thiamin hydrolase (rxn01537_c0), EC 3.5.99.2
   H2O + Thiamin -> H+ + Toxopyrimidine + 4-Methyl-5--2-hydroxyethyl-thiazole  (cytosol)
   Genes: EA81_RS10050

3. ATP:4-amino-5-hydroxymethyl-2-methylpyrimidine 5-phosphotransferase (rxn02484_c0), EC 2.7.1.49
   ATP + Toxopyrimidine -> ADP + H+ + 4-Amino-5-phosphomethyl-2-methylpyrimidine  (cytosol)
   Genes: EA81_RS10095 or EA81_RS10095

4. ATP:4-amino-2-methyl-5-phosphomethylpyrimidine phosphotransferase (rxn03108_c0), EC 2.7.4.7
   ATP + H+ + 4-Amino-5-phosphomethyl-2-methylpyrimidine -> ADP + 4-Amino-2-methyl-5-diphosphomethylpyrimidine  (cytosol)
   Genes: EA81_RS10095

5. 2-methyl-4-amino-5-hydroxymethylpyrimidine-diphosphate:4-methyl-5-(2-phosphoethyl)-thiazole 2-methyl-4-aminopyridine-5-methenyltransferase (rxn02305_c0), EC 2.5.1.3
   4-Methyl-5--2-phosphoethyl-thiazole + 4-Amino-2-methyl-5-diphosphomethylpyrimidine -> PPi + Thiamine phosphate  (cytosol)
   Genes: EA81_RS10100

6. thiamine-phosphate diphosphorylase (rxn23042_c0), EC 2.5.1.3
   2 H+ + 4-Amino-2-methyl-5-diphosphomethylpyrimidine + 2-(2-Carboxy-4-methylthiazol-5-yl)ethyl phosphate -> CO2 + PPi + Thiamine phosphate  (cytosol)
   Genes: EA81_RS10100

7. ATP:4-methyl-5-(2-hydroxyethyl)-thiazole 2-phosphotransferase (rxn03075_c0), EC 2.7.1.50
   ATP + 4-Methyl-5--2-hydroxyethyl-thiazole -> ADP + H+ + 4-Methyl-5--2-phosphoethyl-thiazole  (cytosol)
   Genes: EA81_RS10105

Genes: EA81_RS10100, EA81_RS10095, EA81_RS11485, EA81_RS10050, EA81_RS10105